AGORA2 Escherichia coli P0304777 15, a genome-scale metabolic model of Escherichia coli P0304777 15: subsystems with one or two reactions

Carbon fixation pathways in prokaryotes
1. 3-Hydroxypropionyl-CoA hydro-lyase (3HPCOAHL)
   3-hydroxypropanoyl-CoA(4-) ⇌ H2O + acryloyl-CoA(4-)  (cytosol)
   Genes: ECP030477715_RS22695 or ECP030477715_RS14470

Benzoate degradation
1. 3-oxoadipyl-CoA thiolase (3OXCOAT), EC 2.3.1.174
   CoA + 3-Oxoadipyl-CoA → Acetyl-CoA + Succinyl-CoA  (cytosol)

Aminobenzoate degradation
1. 4-Nitrophenyl phosphate phosphohydrolase (4NTPPH2), EC 3.1.3.1, 3.1.3.2, 3.1.3.41
   4-nitrophenyl phosphate(2-) + H2O → H+ + phosphate + 4-Hydroxynitrobenzene, p-Nitrophenol  (cytosol)
   Genes: ECP030477715_RS03660
2. Acylamide aminohydrolase (BZAMAH), EC 3.5.1.4
   Benzamide + H2O → benzoate + Ammonium  (cytosol)
   Genes: ECP030477715_RS03015

Beta-alanine metabolism
1. Aminobutyraldehyde Dehydrogenase (ABUTD), EC 1.2.1.-, 1.2.1.19, 1.2.1.3
   4-Aminobutanal + H2O + NAD+ → 4-Aminobutanoate + 2 H+ + NADH  (cytosol)
   Genes: ECP030477715_RS04505
2. Aspartate 1-Decarboxylase (ASP1DC), EC 4.1.1.11, 4.1.1.15
   L-aspartate + H+ → beta-alanine + CO2  (cytosol)
   Genes: 1116176.3.465.peg

Transport, extracellular
1. Benzamide diffusion extracellular to periplasm (BZAMtex)
   Benzamide [extracellular space] ⇌ Benzamide [periplasm]

Biosynthesis of siderophore group nonribosomal peptides
1. isochorismatase (ICHORT), EC 3.3.2.1
   H2O + Isochorismate → 2,3-Dihydro-2,3-dihydroxybenzoate + Pyruvate  (cytosol)
   Genes: ECP030477715_RS04975
2. 2,3-dihydro-2,3-dihydroxybenzoate dehydrogenase (DHBD), EC 1.3.1.28
   2,3-Dihydro-2,3-dihydroxybenzoate + NAD+ ⇌ 2,3-Dihydroxybenzoate + H+ + NADH  (cytosol)
   Genes: ECP030477715_RS04980

Nucleotide sugar metabolism
1. Glucose-1-Phosphate Thymidylyltransferase (G1PTT), EC 2.7.7.24
   dTTP + D-Glucose 1-phosphate + H+ → dTDP-glucose(2-) + Diphosphate  (cytosol)
   Genes: ECP030477715_RS03560 or ECP030477715_RS22415
2. DTDPglucose 4, 6-Dehydratase (TDPGDH), EC 4.2.1.46
   dTDP-glucose(2-) → dTDP-4-dehydro-6-deoxy-alpha-D-glucose(2-) + H2O  (cytosol)
   Genes: ECP030477715_RS22410

Heparan sulfate degradation
1. B-galactosidase (Lactulose) (GALASE_LACTL)
   H2O + Lactulose → D-Fructose + D-Galactose  (cytosol)
   Genes: 1116176.3.679_12.peg

tRNA Charging
1. glutamyl-tRNA reductase (GLUTRR), EC 1.2.1.70
   L-Glutamyl-tRNA(Glu) + H+ + NADPH → L-Glutamate 1-semialdehyde + NADP+ + tRNA (Glu)  (cytosol)
   Genes: ECP030477715_RS08565
2. Glutamyl-tRNA synthetase (GLUTRS), EC 6.1.1.17
   ATP + L-glutamate + tRNA (Glu) → AMP + L-Glutamyl-tRNA(Glu) + Diphosphate  (cytosol)
   Genes: ECP030477715_RS14705

Miscellaneous
1. Carboxylic Acid Dissociation (H2CO3D), EC 4.2.1.1
   CO2 + H2O ⇌ H+ + Bicarbonate  (cytosol)
   Genes: ECP030477715_RS03460 or ECP030477715_RS02405

Squalene and cholesterol synthesis
1. Isopentenyl-Diphosphate D-Isomerase (IPDDI), EC 5.3.3.2
   Isopentenyl diphosphate ⇌ Dimethylallyl diphosphate  (cytosol)
   Genes: ECP030477715_RS17575

Oxidative phosphorylation
1. Inorganic Diphosphatase (PPA), EC 3.6.1.1
   H2O + Diphosphate → H+ + 2 phosphate  (cytosol)
   Genes: ECP030477715_RS24820

Selenoamino acid metabolism
1. Selenophosphate Synthase (SELNPS), EC 2.7.9.3
   ATP + H2O + Selenide → AMP + phosphate + Selenophosphate  (cytosol)
   Genes: ECP030477715_RS11540

Naphthalene degradation
1. Acetyl-CoA:acetoacetyl-CoA transferase, alpha subunit (EC 2.8.3.8) (SNCOAT), EC 2.8.3.-
   Naphthyl-2-methyl-succinic acid + Succinyl-CoA ⇌ Naphthyl-2-methyl-succinyl-CoA + Succinate  (cytosol)
   Genes: (ECP030477715_RS13895 or ECP030477715_RS11165) and (ECP030477715_RS11165 or ECP030477715_RS13890)